# Pentose and glucuronate interconversions - Lactococcus lactis subsp. cremoris A76
KEGG pathway llr00040
Organism: Lactococcus lactis subsp. cremoris A76 (Prokaryotes > Bacteria > Bacilli > Lactococcus)
Genes are placed on KEGG's reference pathway by orthology. The organism may not use every step.
Class: Metabolism > Carbohydrate metabolism

[Glucuronate degradation, glucuronate => pyruvate + glyceraldehyde-3P (module M00061, complete in this genome)]
(1) D-Glucuronate <=> D-Fructuronate (R01482, EC 5.3.1.12). Catalysed by glucuronate isomerase: llh_4340.
(2) D-Fructuronate <=> D-Mannonate. D-Mannonate + NAD+ <=> D-Fructuronate + NADH + H+ (R02454, EC 1.1.1.57). Catalysed by fructuronate reductase: llh_4315.
(3) D-Mannonate <=> 2-Dehydro-3-deoxy-D-gluconate. D-Mannonate <=> 2-Dehydro-3-deoxy-D-gluconate + H2O (R05606, EC 4.2.1.8). Catalysed by mannonate dehydratase: llh_4320.
(4) 2-Dehydro-3-deoxy-D-gluconate <=> 2-Dehydro-3-deoxy-6-phospho-D-gluconate. ATP + 2-Dehydro-3-deoxy-D-gluconate <=> ADP + 2-Dehydro-3-deoxy-6-phospho-D-gluconate (R01541, EC 2.7.1.45). Catalysed by 2-dehydro-3-deoxygluconokinase: llh_4345.
(5) 2-Dehydro-3-deoxy-6-phospho-D-gluconate <=> Pyruvate + D-Glyceraldehyde 3-phosphate. 2-Dehydro-3-deoxy-6-phospho-D-gluconate <=> D-Glyceraldehyde 3-phosphate + Pyruvate (R05605, EC 4.1.2.14). Catalysed by 2-dehydro-3-deoxyphosphogluconate aldolase / (4S)-4-hydroxy-2-oxoglutarate aldolase: llh_4350.

[Further reactions]
* UDP-glucose <=> UDP-glucuronate. UDP-glucose + H2O + 2 NAD+ <=> UDP-glucuronate + 2 NADH + 2 H+ (R00286, EC 1.1.1.22). Catalysed by UDPglucose 6-dehydrogenase: llh_0455, llh_7840.
* D-Xylulose <=> D-Xylulose 5-phosphate. ATP + D-Xylulose <=> ADP + D-Xylulose 5-phosphate (R01639, EC 2.7.1.17). Catalysed by xylulokinase: llh_5070.
* D-Glucose 1-phosphate => UDP-glucose. UTP + D-Glucose 1-phosphate <=> Diphosphate + UDP-glucose (R00289, EC 2.7.7.9). Catalysed by UTP--glucose-1-phosphate uridylyltransferase: llh_7345.
* D-Galacturonate <=> D-Tagaturonate (R01983, EC 5.3.1.12). Catalysed by glucuronate isomerase: llh_4340.
* D-Xylose <=> D-Xylulose (R01432, EC 5.3.1.5). Catalysed by xylose isomerase: llh_5060.
* D-Ribulose 5-phosphate <=> D-Xylulose 5-phosphate (R01529, EC 5.1.3.1). Catalysed by ribulose-phosphate 3-epimerase: llh_11095, llh_4820.

[Modules complete in this genome]
* Glucuronate degradation, glucuronate => pyruvate + glyceraldehyde-3P (M00061)
